One subsystem of SRR9220072.asm1 (Gibbons-Lab/2021_microbiome_course_data), a genome-scale metabolic model of an organism or community that the file does not name: 13 reactions and 10 genes.
The model file names no subsystems; reactions are grouped by the subsystem or pathway that their identifiers have in BiGG, VMH, KEGG or MetaCyc, so a group may be only a fragment of its pathway.

- Butanol + NADP+ => Butanal + H+ + NADPH in the cytosol. Alcohol dehydrogenase (butanol) NADP depnedent (EC 1.1.1.-, 1.1.1.1, 1.1.1.188, 1.1.1.2, 1.1.1.21), encoded by k141_20_359.
- Butanal + H+ + NADH <=> 1-Butanol + NAD+ in the cytosol. Butanol synthase (EC 1.1.1.-), encoded by k141_19_188 or k141_19_485 or k141_20_359.
- Butanal + H+ + NADPH => 1-Butanol + NADP+ in the cytosol. Butanol synthase (NADPH) (EC 1.1.1.-, 1.1.1.1, 1.1.1.188, 1.1.1.2, 1.1.1.21), encoded by k141_20_359 or k141_20_447.
- (R)-3-Hydroxybutanoate + NAD+ <=> Acetoacetate + H+ + NADH in the cytosol. 3-HYDROXYBUTYRATE-DEHYDROGENASE-RXN (EC 1.1.1.30), encoded by k141_19_317.
- Butanoyl-CoA + H+ + NADPH => Butanal + CoA + NADP+ in the cytosol. BNOCA, encoded by k141_20_359.
- Butanoyl-CoA + H+ + NADH => Butanal + CoA + NAD+ in the cytosol. Butyryl-coA reductase (NADH) (EC 1.2.1.10, 1.2.1.57, 1.2.1.87), encoded by k141_20_359.
- R R 2 3 Butanediol + NAD+ <=> R Acetoin + H+ + NADH in the cytosol. R R  butanediol dehydrogenase (EC 1.1.1.4), encoded by k141_20_357.
- ATP + Butyrate (n-C4:0) <=> ADP + Butanoyl phosphate in the cytosol. Butyrate kinase (EC 2.7.2.7), no gene assigned.
- Butanoyl-CoA + Phosphate <=> Butanoyl phosphate + CoA in the cytosol. Phosphate butyryltransferase (EC 2.3.1.19), encoded by k141_19_252.
- Acetoacetyl-CoA + H+ + NADPH <=> (S)-3-Hydroxybutanoyl-CoA + NADP+ in the cytosol. 3-Hydroxybutanoyl-CoA:NADP+ oxidoreductase (EC 1.1.1.157, 1.1.1.35), encoded by k141_19_239.
- CO2 + H2O <=> H+ + Bicarbonate in the cytosol. HCO3 equilibration reaction (EC 4.2.1.1), encoded by k141_20_37 (can also be spontaneous).
- Hydroxymethylglutaryl CoA => Acetoacetate + Acetyl-CoA in the cytosol. HMGL_2, encoded by k141_19_239.
- Acetaldehyde + Acetyl-CoA + H+ + NADH <=> S-acetoin + CoA + NAD+ in the cytosol. AAAN, encoded by k141_19_533.

Genes: k141_19_533, k141_20_359, k141_19_317, k141_20_357, k141_19_188, k141_19_485, k141_20_447, k141_19_239, k141_20_37, k141_19_252

Subsystem: Butanoate metabolism